One subsystem of AGORA2 Salmonella enterica subsp enterica serovar Enteritidis str 77 2659, a genome-scale metabolic model of Salmonella enterica subsp enterica serovar Enteritidis str 77 2659, version 2.01: 35 reactions and 36 genes.

- H2O + Salicin 6-phosphate -> 2-(Hydroxymethyl)phenol + D-Glucose 6-phosphate in the cytosol. 6-phospho-beta-glucosidase (EC 3.2.1.86), encoded by SEEE2659_RS35460.
- D-Glucose 6-phosphate <-> beta-D-glucose 6-phosphate in the cytosol. alpha-D-Glucose 6-phosphate ketol-isomerase (EC 5.3.1.9), encoded by SEEE2659_RS30260.
- beta-D-glucose 6-phosphate <-> D-Fructose 6-phosphate in the cytosol. beta-D-Glucose 6-phosphate ketol-isomerase (EC 5.3.1.9), encoded by SEEE2659_RS30260.
- ATP + D-Fructose 6-phosphate -> ADP + D-Fructose 1,6-bisphosphate + H+ in the cytosol. Phosphofructokinase (EC 2.7.1.11), encoded by 926035.3.1924_22.peg or 926035.3.3685_23.peg.
- D-Fructose 1,6-bisphosphate <-> Dihydroxyacetone phosphate + Glyceraldehyde 3-phosphate in the cytosol. Fructose-Bisphosphate Aldolase (EC 4.1.2.13), encoded by 926035.3.2529_5.peg or 926035.3.3167_4.peg.
- Dihydroxyacetone phosphate <-> Glyceraldehyde 3-phosphate in the cytosol. Triose-Phosphate Isomerase (EC 5.3.1.1), encoded by 926035.3.1904_45.peg.
- Glyceraldehyde 3-phosphate + NAD+ + phosphate <-> 3-Phospho-D-glyceroyl phosphate + H+ + NADH in the cytosol. Glyceraldehyde-3-Phosphate Dehydrogenase (EC 1.2.1.12, 1.2.1.59), no gene assigned.
- 3-Phospho-D-glyceroyl phosphate + H2O -> 3-Phospho-D-glycerate + H+ + phosphate in the cytosol. Acylphosphatase (EC 3.6.1.7), encoded by SEEE2659_RS30775.
- 3-Phospho-D-glycerate + ATP <-> 3-Phospho-D-glyceroyl phosphate + ADP in the cytosol. Phosphoglycerate Kinase (EC 2.7.2.3), encoded by 926035.3.2530_30.peg.
- Glyceraldehyde 3-phosphate + NADP+ + phosphate <-> 3-Phospho-D-glyceroyl phosphate + H+ + NADPH in the cytosol. D-Glyceraldehyde-3-phosphate:NADP+ oxidoreductase(phosphorylating) (EC 1.2.1.13, 1.2.1.59), encoded by 926035.3.1044_12.peg or 926035.3.42_12.peg.
- D-Glycerate 2-phosphate <-> 3-Phospho-D-glycerate in the cytosol. Phosphoglycerate Mutase (EC 5.4.2.1, 5.4.2.11, 5.4.2.12), encoded by 926035.3.3913_34.peg or 926035.3.4092_33.peg or 926035.3.785_33.peg.
- D-Fructose 1,6-bisphosphate + H2O -> D-Fructose 6-phosphate + phosphate in the cytosol. Fructose-Bisphosphatase (EC 3.1.3.11), encoded by 926035.3.1183_8.peg or 926035.3.1900_10.peg.
- D-Glucose 6-phosphate <-> D-Fructose 6-phosphate in the cytosol. Glucose-6-Phosphate Isomerase (EC 5.3.1.9), encoded by 926035.3.1382_27.peg.
- D-Glucose 1-phosphate <-> D-Glucose 6-phosphate in the cytosol. Phosphoglucomutase (EC 5.4.2.2, 5.4.2.5, 5.4.2.8), encoded by SEEE2659_RS25040.
- H2O + Salicin 6-phosphate -> 2-(Hydroxymethyl)phenol + beta-D-glucose 6-phosphate in the cytosol. Salicin 6 phosphate glucohydrolase (EC 3.2.1.86), encoded by SEEE2659_RS35460.
- Arbutin 6-phosphate + H2O -> D-Glucose 6-phosphate + Hydroquinone in the cytosol. Arbutin 6-phosphate glucohydrolase (EC 3.2.1.86), encoded by SEEE2659_RS35460.
- Arbutin 6-phosphate + H2O -> beta-D-glucose 6-phosphate + Hydroquinone in the cytosol. Arbutin 6-phosphate glucohydrolase (EC 3.2.1.86), encoded by SEEE2659_RS35460.
- Ethanol + NAD+ <-> Acetaldehyde + H+ + NADH in the cytosol. alcohol dehydrogenase (ethanol) (EC 1.1.1.1, 1.1.1.71), encoded by SEEE2659_RS29095 or SEEE2659_RS28495 or SEEE2659_RS33160.
- Acetaldehyde + H2O + NAD+ -> Acetate + 2 H+ + NADH in the cytosol. Aldehyde Dehydrogenase (Acetaldehyde, NAD) (EC 1.2.1.3, 1.2.1.5), encoded by SEEE2659_RS35850.
- Acetate + ATP + CoA -> Acetyl-CoA + AMP + Diphosphate in the cytosol. Acetyl Coenzyme A Synthetase (EC 6.2.1.1), encoded by SEEE2659_RS30010.
- S-Acetyldihydrolipoamide + CoA <-> Acetyl-CoA + dihydrolipoamide in the cytosol. pyruvate dehydrogenase (dihydrolipoamide) reversible (EC 2.3.1.12), encoded by SEEE2659_RS33825.
- dihydrolipoamide + NAD+ -> H+ + lipoamide + NADH in the cytosol. pyruvate dehydrogenase (dihydrolipoamide dehydrogenase) (EC 1.8.1.4), encoded by SEEE2659_RS44395.
- Acetaldehyde + Thiamine diphosphate <-> Hydroxy ethyl Thiamin diphosphate in the cytosol. Thiamin diphosphate carboxylase, encoded by SEEE2659_RS40380.
- D-Glyceraldehyde + H2O + NAD+ -> D-glycerate + 2 H+ + NADH in the cytosol. aldehyde dehydrogenase D glyceraldehyde NAD, encoded by SEEE2659_RS35850.
- 6-Phospho-beta-D-glucosyl-(1,4)-D-glucose + H2O -> D-Glucose 6-phosphate + D-glucose in the cytosol. 6-phospho-beta-glucosidase (EC 3.2.1.86), encoded by SEEE2659_RS35460.
- beta D-glucose <-> D-glucose in the cytosol. aldose 1-epimerase (glucose), reversible (EC 5.1.3.3), encoded by SEEE2659_RS42950.
- ATP + D-glucose -> ADP + D-Glucose 6-phosphate + H+ in the cytosol. Hexokinase (D-Glucose:ATP) (EC 2.7.1.1, 2.7.1.2), encoded by SEEE2659_RS40370.
- D-Glycerate 2-phosphate <-> H2O + Phosphoenolpyruvate in the cytosol. Enolase (EC 4.2.1.11), encoded by 926035.3.2398_3.peg.
- ADP + H+ + Phosphoenolpyruvate -> ATP + Pyruvate in the cytosol. Pyruvate Kinase (EC 2.7.1.40), encoded by 926035.3.1678_36.peg or 926035.3.3632_36.peg.
- L-lactate + NAD+ <-> H+ + NADH + Pyruvate in the cytosol. L-Lactate Dehydrogenase (EC 1.1.1.27), encoded by SEEE2659_RS42075.
- ATP + H2O + Pyruvate -> AMP + 2 H+ + Phosphoenolpyruvate + phosphate in the cytosol. phosphoenolpyruvate synthase (EC 2.7.9.2), encoded by SEEE2659_RS40960.
- ATP + D-Fructose 1-phosphate -> ADP + D-Fructose 1,6-bisphosphate + H+ in the cytosol. fructose-1-phosphate kinase (EC 2.7.1.56), encoded by unknown gene and SEEE2659_RS38940.
- ATP + D-Glucose 1-phosphate + H+ -> ADP alpha-D-glucoside(2-) + Diphosphate in the cytosol. glucose-1-phosphate adenylyltransferase (EC 2.7.7.27), encoded by unknown gene and SEEE2659_RS26665.
- ATP + beta D-glucose -> ADP + beta-D-glucose 6-phosphate + H+ in the cytosol. ATPD-glucose 6-phosphotransferase (EC 2.7.1.1), encoded by SEEE2659_RS40370.
- ATP + D-Tagatose 6-phosphate -> ADP + H+ + D-Tagatose 1,6-biphosphate in the cytosol. Phosphofructokinase (EC 2.7.1.11), encoded by (SEEE2659_RS38940 and unknown gene) or SEEE2659_RS32715.

Subsystem: Glycolysis/gluconeogenesis